Fatty Acid Degradation in Porphyromonas gingivalis A7A1-28
Subsystem of 1403338.3 (emmamglass/PATHGENN), a genome-scale metabolic model of Porphyromonas gingivalis A7A1-28. It holds 5 reactions and 5 genes.
The model file names no subsystems; reactions are grouped by the subsystem or pathway that their identifiers have in BiGG, VMH, KEGG or MetaCyc, so a group may be only a fragment of its pathway.
The model names genes by KEGG entries, such as pgi:PG_1076. These are probably homologs, not this organism's own genes.

reaction | equation | compartment | EC | gene rule | PMID
rxn31412_c: Butanoyl-CoA:oxygen 2-oxidoreductase | FAD + Butyryl-CoA <-> Crotonyl-CoA + FADH2 | cytosol | 1.3.3.6, 1.3.8.1, 1.3.99.- | pgi:PG_1076 or fnu:FN1424 or lbj:LBJ_1648 or ctc:CTC_01387 | -
rxn34630_c: Probable Enoyl-Coa Hydratase/Isomerase | H2O + Crotonyl-CoA <-> (S)-3-Hydroxybutyryl-CoA | cytosol | 4.2.1.-, 4.2.1.17, 4.2.1.55 | pgn:PGN_1175 | -
rxn31441_c: Lauroyl-CoA:(acceptor) 2,3-oxidoreductase | (2E)-Dodecenoyl-CoA + FADH2 -> Lauroyl-CoA + FAD | cytosol | 1.3.3.6, 1.3.99.-, 1.3.99.13 | lbj:LBJ_1648 | -
rxn31439_c: Octanoyl-CoA:oxygen 2-oxidoreductase | (2E)-Octenoyl-CoA + FADH2 -> Octanoyl-CoA + FAD | cytosol | 1.3.3.6, 1.3.99.-, 1.3.99.13 | lbj:LBJ_1648 | -
rxn31451_c: Decanoyl-CoA:(acceptor) 2,3-oxidoreductase | (2E)-Decenoyl-CoA + FADH2 -> Decanoyl-CoA + FAD | cytosol | 1.3.3.6, 1.3.99.-, 1.3.99.13 | lbj:LBJ_1648 | -